D-Arginine and D-ornithine metabolism in an organism or community that the file does not name
Subsystem of rBioNetDB (TheMEMOLab/SalmonMicrobialGenomeAtlas_SMGA), a genome-scale metabolic model of an organism or community that the file does not name. It holds 5 reactions.
The model file names no subsystems; reactions are grouped by the subsystem or pathway that their identifiers have in BiGG, VMH, KEGG or MetaCyc, so a group may be only a fragment of its pathway.

reaction | equation | compartment | EC | gene rule | PMID
2OGAT | 2oc + D-Arginine ⇌ H+ + 5gdn2opt + damna | cytosol | - | - | -
OGAT | 2oc + D-Ornithine ⇌ H+ + damna + 5-Amino-2-oxopentanoate | cytosol | - | - | -
ORNR | Ornithine ⇌ D-Ornithine | cytosol | - | - | -
TDAPNTOR | H2O + NAD+ + 24dmpntn ⇌ H+ + NADH + Ammonium + 2a4opntn | cytosol | - | - | -
TDAPOR | H2O + NADP+ + 24dmpntn ⇌ NADPH + H+ + Ammonium + 2a4opntn | cytosol | - | - | -